Path2Models BMID000000142325: Carotenoid biosynthesis
Organism: Listeria monocytogenes serotype 4a (strain M7)
4 reactions and 1 gene.
The model assigns no subsystems; reactions are grouped by the KEGG pathway of their KEGG reaction, so a group may be only a fragment of its pathway. Arrows are two-way because the pipeline did not curate directions.

reaction | equation | compartment | EC | gene rule | PMID
15-cis-phytoene:acceptor oxidoreductase | 15-cis-phytoene + an oxidized electron acceptor <=> all-trans-phytofluene + AH2 | intracellular | 1.3.99.-, 1.3.99.28, 1.3.99.29, 1.3.99.30, 1.3.99.31 | LMM7_1037 | -
15-cis-phytoene:acceptor oxidoreductase | all-trans-zeta-carotene + AH2 <=> all-trans-phytofluene + an oxidized electron acceptor | intracellular | 1.3.5.5, 1.3.99.-, 1.3.99.28, 1.3.99.29, 1.3.99.30, 1.3.99.31 | LMM7_1037 | -
Neurosporene, hydrogen-donor:oxygen oxidoreductase | 2 H2O + lycopene + an oxidized electron acceptor <=> AH2 + dioxygen + neurosporene | intracellular | 1.3.5.6, 1.3.99.26, 1.3.99.30, 1.3.99.31 | LMM7_1037 | -
zeta-Carotene, hydrogen-donor:oxygen oxidoreductase | 2 H2O + an oxidized electron acceptor + neurosporene <=> all-trans-zeta-carotene + AH2 + dioxygen | intracellular | 1.3.5.6, 1.3.99.26, 1.3.99.28, 1.3.99.30, 1.3.99.31 | LMM7_1037 | -